Cardiolipin Biosynthesis CL(20:5(5Z,8Z,11Z,14Z,17Z)/18:2(9Z,12Z)/14:0/20:3(11Z,14Z,17Z)) (SMP0704528)

Organism: Rattus norvegicus
Category: Metabolite Pathway / Metabolic

Summary
Cardiolipin (CL) is an important component of the inner mitochondrial membrane where it constitutes about 20% of the total lipid composition. It is essential for the optimal function of numerous enzymes that are involved in mitochondrial energy metabolism (Wikipedia). Cardiolipin biosynthesis occurs mainly in the mitochondria, but there also exists an alternative synthesis route for CDP-diacylglycerol that takes place in the endoplasmic reticulum. This second route may supplement this pathway. All membrane-localized enzymes are coloured dark green in the image. First, dihydroxyacetone phosphate (or glycerone phosphate) from glycolysis is used by the cytosolic enzyme glycerol-3-phosphate dehydrogenase [NAD(+)] to synthesize sn-glycerol 3-phosphate. Second, the mitochondrial outer membrane enzyme glycerol-3-phosphate acyltransferase esterifies an acyl-group to the sn-1 position of sn-glycerol 3-phosphate to form 1-acyl-sn-glycerol 3-phosphate (lysophosphatidic acid or LPA). Third, the enzyme 1-acyl-sn-glycerol-3-phosphate acyltransferase converts LPA into phosphatidic acid (PA or 1,2-diacyl-sn-glycerol 3-phosphate) by esterifying an acyl-group to the sn-2 position of the glycerol backbone. PA is then transferred to the inner mitochondrial membrane to continue cardiolipin synthesis. Fourth, magnesium-dependent phosphatidate cytidylyltransferase catalyzes the conversion of PA into CDP-diacylglycerol. Fifth, CDP-diacylglycerol--glycerol-3-phosphate 3-phosphatidyltransferase synthesizes phosphatidylglycerophosphate (PGP). Sixth, phosphatidylglycerophosphatase and protein-tyrosine phosphatase dephosphorylates PGP to form phosphatidylglycerol (PG). Last, cardiolipin synthase catalyzes the synthesis of cardiolipin by transferring a phosphatidyl group from a second CDP-diacylglycerol to PG. It requires a divalent metal cation cofactor.

References
PMID 15057822, PMID 22673903, PMID 15489334, PMID 15632090